One subsystem of blankName (saracardoso/Metabolic_Models), a genome-scale metabolic model of Homo sapiens: 57 reactions and 31 genes.

reaction | equation | compartment | EC | gene rule | PMID
MAR01437 | acetoacetyl-CoA + acetyl-CoA + H2O -> CoA + H+ + HMG-CoA | cytosol | 2.3.3.10 | HMGCS1 | 7913309, 11087424, 11108725, 1358203, 7893153
MAR01451 | (R)-5-diphosphomevalonate + ATP -> ADP + CO2 + isopentenyl-pPP + Pi | cytosol | 4.1.1.33 | MVD | 8626466, 11108725, 12121718, 12520181, 12736493, 12913254, 14972328, 15467276, 17180682, 8626466, 9375384
MAR01457 | dimethylallyl-PP + isopentenyl-pPP -> geranyl-PP + PPi | cytosol | 2.5.1.1, 2.5.1.10, 2.5.1.29 | GGPS1 or FDPS | 10026212, 9741684, 16684881, 11108725, 12121718, 17180682, 7295734, 8119922, 8188698
MAR01460 | geranyl-PP + isopentenyl-pPP -> farnesyl-PP + PPi | cytosol | 2.5.1.1, 2.5.1.10, 2.5.1.29 | GGPS1 or FDPS | 10026212, 9741684, 16684881, 11108725, 12121718, 17180682, 7295734, 8119922, 8188698
MAR01531 | H+ + NADH + O2 + provitamin D3 -> 27alpha-hydroxy-7-dehydrocholesterol + H2O + NAD+ | cytosol | 1.14.13.15 | CYP27A1 | 11254748, 12581873 Closed in the default model.
MAR01570 | H+ + NADPH + zymosterol -> cholestenol + NADP+ | cytosol | 1.3.1.72 | DHCR24 | 12162789, 9291139, 9638657 Closed in the default model.
MAR01577 | HMG-CoA -> acetoacetate + acetyl-CoA | mitochondria | 4.1.3.4 | HMGCL or HMGCLL1 | 8440722, 164460, 8440722
MAR01576 | acetoacetate + ATP + CoA -> acetoacetyl-CoA + AMP + PPi | mitochondria | 6.2.1.16 | AACS | 4073493 Closed in the default model.
MAR03105 | acetoacetyl-CoA + CoA <-> 2 acetyl-CoA | peroxisome | 2.3.1.9 | ACAT2 | 10064897, 10806397, 1121274, 11330060, 15733928, 1679347, 16927236, 17236799, 1735445, 1979337, 3194209, 6131897, 6378901, 7911016, 8241273
MAR04630 | 2 H+ + HMG-CoA + 2 NADPH -> (R)-mevalonate + CoA + 2 NADP+ | peroxisome | 1.1.1.34 | HMGCR | 10698924, 11108725, 12454262, 3745272, 3883347 Closed in the default model.
Mevalonate Kinase (ATP) | (R)-mevalonate + ATP -> ADP + H+ + (R)-5-phosphomevalonate | peroxisome | 2.7.1.36 | MVK | 11111079
Phosphomevalonate Kinase | ATP + (R)-5-phosphomevalonate -> ADP + (R)-5-diphosphomevalonate | peroxisome | 2.7.4.2 | PMVK | 11111079
Diphosphomevalonate Decarboxylase | ATP + (R)-5-diphosphomevalonate -> ADP + CO2 + isopentenyl-pPP + Pi | peroxisome | 4.1.1.33 | MVD | 8188698
Dimethylallyltranstransferase | isopentenyl-pPP + dimethylallyl-PP -> PPi + geranyl-PP | peroxisome | 2.5.1.1 | FDPS | 8188698
Geranyltranstransferase | isopentenyl-pPP + geranyl-PP -> PPi + farnesyl-PP | peroxisome | 2.5.1.10 | FDPS | 8188698
Isopentenyl-Diphosphate D-Isomerase | isopentenyl-pPP <-> dimethylallyl-PP | peroxisome | 5.3.3.2 | IDI1 or IDI2 | 11111079
Hydroxymethylglutaryl Coenzyme A Lyase | HMG-CoA -> acetyl-CoA + acetoacetate | peroxisome | 4.1.3.4 | HMGCL | 11111079 Closed in the default model.
Cytochrome P450 Lanosterol 14-Alpha-Demethylase (NADP) | 2 H+ + lanosterol + 3 NADPH + 3 O2 -> 4,4-dimethyl-5alpha-cholesta-8,14,24-trien-3beta-ol + formate + 4 H2O + 3 NADP+ | cytosol | 1.14.14.1 | CYP4F8 | 10405341
Cholesterol Monooxygenase | cholesterol + H+ + NADPH + O2 -> H2O + NADP+ + 20-hydroxycholesterol | mitochondria | - | - | 1525048 Closed in the default model.
Squalene Synthase | H+ + NADPH + 2 farnesyl-PP -> NADP+ + 2 PPi + squalene | endoplasmic reticulum | 2.5.1.21 | FDFT1 | 1318747
Squalene Epoxidase, Endoplasmic Reticular (NADP) | H+ + NADPH + O2 + squalene -> H2O + NADP+ + squalene 2,3-oxide | endoplasmic reticulum | 1.14.99.7 | SQLE | 1964954
Lanosterol Synthase | squalene 2,3-oxide -> lanosterol | endoplasmic reticulum | 5.4.99.7 | LSS | 17925399, 17925400, 18830876, 18830877
Lanosterol, NADPH:Oxygen Oxidoreductase (14-Methyl Cleaving) | 2 H+ + 3 NADPH + 3 O2 + lanosterol -> formate + 4 H2O + 3 NADP+ + 4,4-dimethyl-5alpha-cholesta-8,14,24-trien-3beta-ol | endoplasmic reticulum | 1.14.13.70 | CYP51A1 | 11969204, 7946524
C-14 Sterol Reductase | H+ + NADPH + 4,4-dimethyl-5alpha-cholesta-8,14,24-trien-3beta-ol -> NADP+ + 14-demethyllanosterol | endoplasmic reticulum | 1.3.1.70 | TM7SF2 | 16784888 Closed in the default model.
C-4 Sterol Methyl Oxidase (4, 4-Dimethylzymosterol) | 3 H+ + 3 NADPH + 3 O2 + 14-demethyllanosterol -> 4 H2O + 3 NADP+ + 4alpha-carboxy-4beta-methyl-5alpha-cholesta-8,24-dien-3beta-ol | endoplasmic reticulum | 4.2.1.17 | MSMO1 | -
C-3 Sterol Dehydrogenase (4-Methylzymosterol) | NADP+ + 4alpha-carboxy-4beta-methyl-5alpha-cholesta-8,24-dien-3beta-ol -> CO2 + H+ + NADPH + 3-keto-4-methylzymosterol | endoplasmic reticulum | - | NSDHL | 10710235, 14506130 Closed in the default model.
C-4 Methyl Sterol Oxidase | NADP+ + O2 + 3-keto-4-methylzymosterol -> CO2 + H+ + NADPH + Zymosterol Intermediate 2 | endoplasmic reticulum | - | NSDHL | - Closed in the default model.
C-3 Sterol Keto Reductase (Zymosterol) | H+ + NADPH + Zymosterol Intermediate 2 -> NADP+ + zymosterol | endoplasmic reticulum | 4.2.1.17 | HSD17B4 | 12829805 Closed in the default model.
3-Beta-Hydroxysteroid-Delta (8), Delta (7)-Isomerase | zymosterol -> 5alpha-cholesta-7,24-dien-3beta-ol | endoplasmic reticulum | 5.3.3.5 | EBP | 10391219
Lathosterol Oxidase | H+ + NADPH + O2 + 5alpha-cholesta-7,24-dien-3beta-ol -> 2 H2O + NADP+ + 7-dehydrodesmosterol | endoplasmic reticulum | 1.3.3.2 | SC5D | 10344195
7-Dehydrocholesterol Reductase | H+ + NADPH + 7-dehydrodesmosterol -> NADP+ + desmosterol | endoplasmic reticulum | 1.3.1.21 | DHCR7 | 9465114
24-Dehydrocholesterol Reductase [Precursor] | FADH2 + desmosterol -> cholesterol + FAD | endoplasmic reticulum | 2.3.1.42 | DHCR24 | 17984220, 19520779, 19520780 Closed in the default model.
Desmosterol Reductase | H+ + NADPH + desmosterol -> cholesterol + NADP+ | endoplasmic reticulum | - | DHCR24 | 17015489, 18216769, 6833883, 11229876 Closed in the default model.
Delta24-Sterol Reductase | H+ + NADPH + zymosterol <-> NADP+ + cholestenol | endoplasmic reticulum | 1.3.1.72 | DHCR24 | 12162789, 9291139, 9638657
3-Beta-Hydroxysteroid-Delta (8), Delta (7)-Isomerase | cholestenol -> lathosterol | endoplasmic reticulum | 5.3.3.5 | EBP | 10391219
Lathosterol Oxidase | H+ + NADPH + O2 + lathosterol -> 2 H2O + NADP+ + provitamin D3 | endoplasmic reticulum | 1.3.3.2 | SC5D or CYP7A1 | 10344195 Closed in the default model.
7-Dehydrocholesterol Reductase | H+ + NADPH + provitamin D3 -> cholesterol + NADP+ | endoplasmic reticulum | 1.3.1.21 | DHCR7 | 15670717
Lanosterol D24-Reductase | NADP+ + lathosterol -> H+ + NADPH + 5alpha-cholesta-7,24-dien-3beta-ol | endoplasmic reticulum | 1.3.1.72 | DHCR24 | 7946524 Closed in the default model.
5Alpha-Cholest-7-En-3Beta-Ol Delta7-Delta8-Isomerase | lathosterol <-> cholestenol | endoplasmic reticulum | 5.3.3.5 | EBP | 12133002, 4475632, 5810070
C-4 Methyl Sterol Oxidase | NAD+ + O2 + 3-keto-4-methylzymosterol -> CO2 + H+ + NADH + Zymosterol Intermediate 2 | endoplasmic reticulum | - | MSMO1 or NSDHL | - Closed in the default model.
Hydroxysteroid (17-Beta) Dehydrogenase 7 | 3 H+ + NADP+ + 3-keto-4-methylzymosterol <-> NADPH + 4alpha-methylzymosterol | endoplasmic reticulum | 1.1.1.270 | HSD17B7 | 10544267, 12732193, 12829805
Biosynthesis of Steroids Enzyme Catalyzed | 2 H2O + 4alpha-methylzymosterol -> CO2 + 6 H+ + zymosterol | endoplasmic reticulum | - | - | 11108725
C-3 Sterol Dehydrogenase (4-Methylzymosterol) | NAD+ + 4alpha-carboxy-4beta-methyl-5alpha-cholesta-8,24-dien-3beta-ol -> CO2 + H+ + NADH + 3-keto-4-methylzymosterol | endoplasmic reticulum | - | NSDHL | 12829805
4, 4-Dimethyl-5A-Cholesta-8, 24-Dien-3B-Ol:NADP+ D14-Oxidoreductase | NADP+ + 14-demethyllanosterol <-> H+ + NADPH + 4,4-dimethyl-5alpha-cholesta-8,14,24-trien-3beta-ol | endoplasmic reticulum | 1.3.1.70 | TM7SF2 | 11969204, 7946524
Methylsterol Monooxygenase | H+ + NADPH + 2 O2 + 14-demethyllanosterol -> 2 H2O + NADP+ + 4alpha-carboxy-4beta-methyl-5alpha-cholesta-8,24-dien-3beta-ol | endoplasmic reticulum | 1.14.13.72 | - | 14653780, 6299366, 7430141 Closed in the default model.
Presqualene Diphosphate:Farnesyl-Diphosphate Farnesyltransferase | H+ + NADPH + presqualene-PP <-> NADP+ + PPi + squalene | endoplasmic reticulum | 2.5.1.21 | FDFT1 | 10449533, 1527001, 7864626, 8509416
Farnesyl-Diphosphate:Farnesyl-Diphosphate Farnesyltransferase | 2 farnesyl-PP <-> PPi + presqualene-PP | endoplasmic reticulum | 2.5.1.21 | FDFT1 | 11108725, 1527001, 17180682, 7864626, 8509416
RE3180C | 3 24,25-dihydrolanosterol + CO2 -> 2 H2O + 3 4,4-Dimethylcholesta-8(9),14-Dien-3Beta-Ol + 4 One Carbon Unit | cytosol | - | - | 11111101 Closed in the default model.
Delta14-Sterol Reductase | H+ + NADPH + 4,4-Dimethylcholesta-8(9),14-Dien-3Beta-Ol -> 4,4-dimethyl-5alpha-cholesta-8-en-3-beta-ol + NADP+ | cytosol | 1.3.1.70 | TM7SF2 | 11111101 Closed in the default model.
RE3181C | CO2 + 3 lanosterol -> 3 4,4-dimethyl-5alpha-cholesta-8,14,24-trien-3beta-ol + 2 H2O + 4 One Carbon Unit | cytosol | - | - | 11111101 Closed in the default model.
Hydrolysis of 1-Gamma-Linolenoyl-Cholesterol, Cholesterol-Ester (18:3, Delta 6, 9, 12) | H2O + 1-Gamma-Linolenoyl-Cholesterol, Cholesterol-Ester (18:3, Delta 6, 9, 12) -> cholesterol + gamma-linolenate + H+ | lysosome | 3.1.1.13 | LIPA or CEL | 377822
Hydrolysis of 1-Linoleoyl-Cholesterol, Cholesterol-Ester (18:2, Delta 9, 12) | H2O + 1-Linoleoyl-Cholesterol, Cholesterol-Ester (18:2, Delta 9, 12) -> cholesterol + H+ + linoleate | lysosome | 3.1.1.13 | LIPA or CEL | 377822
Hydrolysis of 1-Vaccenoyl-Cholesterol, Cholesterol-Ester (18:1, Delta 11) | H2O + 1-Vaccenoyl-Cholesterol, Cholesterol-Ester (18:1, Delta 11) -> cholesterol + cis-vaccenic acid + H+ | lysosome | 3.1.1.13 | LIPA or CEL | 377822
Hydrolysis of 1-Timnodnoyl-Cholesterol, Cholesterol-Ester (20:5, Delta 5, 8, 11, 14, 17) | H2O + 1-Timnodnoyl-Cholesterol, Cholesterol-Ester (20:5, Delta 5,8,11,14,17) -> cholesterol + EPA + H+ | lysosome | 3.1.1.13 | LIPA or CEL | 377822
Hydrolysis of Cholesteryl Arachidonate, Cholesterol-Ester (20:4, Delta 5, 8, 11, 14) | H2O + Cholesteryl Arachidonate, Cholesterol-Ester (20:4, Delta 5,8,11,14) -> arachidonate + cholesterol + H+ | lysosome | 3.1.1.13 | LIPA or CEL | 377822
Hydrolysis of Cholesteryl Docosahexanoate, Cholesterol-Ester (22:6, Delta 4, 7, 10, 13, 16, 19) | H2O + Cholesteryl Docosahexanoate, Cholesterol-Ester (22:6, Delta 4,7,10,13,16,19) -> cholesterol + DHA + H+ | lysosome | 3.1.1.13 | LIPA or CEL | 377822
Formation of Mevalonate-Lactone | (R)-mevalonate + H+ -> H2O + Mevalonate-Lactone | cytosol | - | - | 11522061 Closed in the default model.

Genes: HMGCS1, MVD, GGPS1, FDPS, CYP27A1, DHCR24, AACS, HMGCL, HMGCLL1, ACAT2, HMGCR, TM7SF2, NSDHL, HSD17B4, MSMO1, DHCR7, EBP, IDI1, IDI2, CYP4F8, LSS, SC5D, CYP7A1, MVK, PMVK, SQLE, FDFT1, CYP51A1, HSD17B7, LIPA, CEL

Subsystem: Cholesterol metabolism